Pathway: Metabolic pathways - Bacillus sp. YP1 (part 3 of 8)
KEGG pathway bacy01100
Organism: Bacillus sp. YP1 (Prokaryotes > Bacteria > Bacilli > Bacillus)
Derived from the reference map by orthology, which does not show that the pathway is active here.

[UDP-MurNAc biosynthesis, Fru-6P => UDP-MurNAc (module M00995, complete in this genome)]
Step 2: D-Glucosamine 6-phosphate <=> alpha-D-Glucosamine 1-phosphate. alpha-D-Glucosamine 1-phosphate <=> D-Glucosamine 6-phosphate (R02060, EC 5.4.2.10). Catalysed by phosphoglucosamine mutase: QF06_20095.
Step 3: alpha-D-Glucosamine 1-phosphate <=> N-Acetyl-alpha-D-glucosamine 1-phosphate. Acetyl-CoA + alpha-D-Glucosamine 1-phosphate <=> CoA + N-Acetyl-alpha-D-glucosamine 1-phosphate (R05332, EC 2.3.1.157). Catalysed by bifunctional UDP-N-acetylglucosamine pyrophosphorylase / glucosamine-1-phosphate N-acetyltransferase: glmU (QF06_19255).
Step 4: N-Acetyl-alpha-D-glucosamine 1-phosphate <=> UDP-N-acetyl-alpha-D-glucosamine. UTP + N-Acetyl-alpha-D-glucosamine 1-phosphate <=> Diphosphate + UDP-N-acetyl-alpha-D-glucosamine (R00416, EC 2.7.7.23). Catalysed by bifunctional UDP-N-acetylglucosamine pyrophosphorylase / glucosamine-1-phosphate N-acetyltransferase: glmU.
Step 5: UDP-N-acetyl-alpha-D-glucosamine <=> UDP-N-acetyl-3-(1-carboxyvinyl)-D-glucosamine. Phosphoenolpyruvate + UDP-N-acetyl-alpha-D-glucosamine <=> UDP-N-acetyl-3-(1-carboxyvinyl)-D-glucosamine + Orthophosphate (R00660, EC 2.5.1.7). Catalysed by UDP-N-acetylglucosamine 1-carboxyvinyltransferase: QF06_16790, QF06_16960.
Step 6: UDP-N-acetyl-3-(1-carboxyvinyl)-D-glucosamine <=> UDP-N-acetylmuramate. UDP-N-acetylmuramate + NAD+ <=> UDP-N-acetyl-3-(1-carboxyvinyl)-D-glucosamine + NADH + H+ (R03191, EC 1.3.1.98). Catalysed by UDP-N-acetylmuramate dehydrogenase: QF06_06640. Alternatively: UDP-N-acetylmuramate + NADP+ <=> UDP-N-acetyl-3-(1-carboxyvinyl)-D-glucosamine + NADPH + H+ (R03192, EC 1.3.1.98). Catalysed by UDP-N-acetylmuramate dehydrogenase: QF06_06640.

[Methylcitrate cycle (module M00982, complete in this genome)]
Step 1: Oxaloacetate + Propanoyl-CoA <=> 2-Methylcitrate. 2-Methylcitrate + CoA <=> Propanoyl-CoA + Oxaloacetate + H2O (R00931, EC 2.3.3.5). Catalysed by 2-methylcitrate synthase: QF06_12770.
Step 2: 2-Methylcitrate <=> 2-Methyl-trans-aconitate. Reaction R11263. No gene is listed for this step.
Step 3: 2-Methyl-trans-aconitate <=> (Z)-But-2-ene-1,2,3-tricarboxylate. Reaction R11264. No gene is listed for this step.
  Alternative to steps 2-3: 2-Methylcitrate <=> (Z)-But-2-ene-1,2,3-tricarboxylate. 2-Methylcitrate <=> (Z)-But-2-ene-1,2,3-tricarboxylate + H2O (R04424, EC 4.2.1.79). Catalysed by 2-methylcitrate dehydratase: prpD (QF06_10255).
Step 4: (Z)-But-2-ene-1,2,3-tricarboxylate <=> (2S,3R)-3-Hydroxybutane-1,2,3-tricarboxylate. (2S,3R)-3-Hydroxybutane-1,2,3-tricarboxylate <=> (Z)-But-2-ene-1,2,3-tricarboxylate + H2O (R04425, EC 4.2.1.99). Catalysed by aconitate hydratase A / 2-methylisocitrate dehydratase: QF06_08065.
Step 5: (2S,3R)-3-Hydroxybutane-1,2,3-tricarboxylate <=> Succinate. (2S,3R)-3-Hydroxybutane-1,2,3-tricarboxylate <=> Pyruvate + Succinate (R00409, EC 4.1.3.30). Catalysed by methylisocitrate lyase: QF06_10250.
Step 6: Succinate <=> Fumarate. Reaction R02164 (sdhA, sdhB, QF06_12430), as in step 8 of module M00009.
Step 7: Fumarate <=> (S)-Malate. Reaction R01082 (QF06_14845), as in step 9 of module M00009.
Step 8: (S)-Malate <=> Oxaloacetate. Reaction R00342 (QF06_12760), as in step 10 of module M00009.

[Ornithine biosynthesis, glutamate => ornithine (module M00028, complete in this genome)]
Step 1: L-Glutamate <=> N-Acetyl-L-glutamate. Acetyl-CoA + L-Glutamate <=> CoA + N-Acetyl-L-glutamate (R00259, EC 2.3.1.1). Catalysed by glutamate N-acetyltransferase / amino-acid N-acetyltransferase: QF06_04540.
Step 2: N-Acetyl-L-glutamate <=> N-Acetyl-L-glutamate 5-phosphate. ATP + N-Acetyl-L-glutamate <=> ADP + N-Acetyl-L-glutamate 5-phosphate (R02649, EC 2.7.2.8). Catalysed by acetylglutamate kinase: QF06_04545.
Step 3: N-Acetyl-L-glutamate 5-phosphate <=> N-Acetyl-L-glutamate 5-semialdehyde. N-Acetyl-L-glutamate 5-semialdehyde + Orthophosphate + NADP+ <=> N-Acetyl-L-glutamate 5-phosphate + NADPH + H+ (R03443, EC 1.2.1.38). Catalysed by N-acetyl-gamma-glutamyl-phosphate reductase: QF06_04535.
Step 4: N-Acetyl-L-glutamate 5-semialdehyde <=> N-Acetylornithine. N-Acetylornithine + 2-Oxoglutarate <=> N-Acetyl-L-glutamate 5-semialdehyde + L-Glutamate (R02283, EC 2.6.1.11). Catalysed by acetylornithine/N-succinyldiaminopimelate aminotransferase: argD (QF06_04550).
Step 5: N-Acetylornithine <=> L-Ornithine. N-Acetylornithine + H2O <=> Acetate + L-Ornithine (R00669, EC 3.5.1.16). Catalysed by acetylornithine deacetylase: QF06_08990. Alternatively: N-Acetylornithine + L-Glutamate <=> L-Ornithine + N-Acetyl-L-glutamate (R02282, EC 2.3.1.35). Catalysed by glutamate N-acetyltransferase / amino-acid N-acetyltransferase: QF06_04540.

[Cysteine biosynthesis, methionine => cysteine (module M00609, complete in this genome)]
Step 1: L-Methionine <=> S-Adenosyl-L-methionine. Reaction R00177 (QF06_13465), as in step 1 of module M00034.
Step 2: S-Adenosyl-L-methionine <=> S-Adenosyl-L-homocysteine (R10404, EC 2.1.1.-). Catalysed by putative AdoMet-dependent methyltransferase: QF06_11830.
Step 3: S-Adenosyl-L-homocysteine <=> S-Ribosyl-L-homocysteine. S-Adenosyl-L-homocysteine + H2O <=> S-Ribosyl-L-homocysteine + Adenine (R00194, EC 3.2.2.9). Catalysed by adenosylhomocysteine nucleosidase: QF06_11825.
Step 4: S-Ribosyl-L-homocysteine <=> L-Homocysteine. S-Ribosyl-L-homocysteine <=> (S)-4,5-Dihydroxypentane-2,3-dione + L-Homocysteine (R01291, EC 4.4.1.21). Catalysed by S-ribosylhomocysteine lyase: QF06_13525.
Step 5: L-Homocysteine <=> L-Cystathionine. O-Acetyl-L-serine + L-Homocysteine <=> L-Cystathionine + Acetate (R10305, EC 2.5.1.134). Catalysed by cystathionine beta-synthase (O-acetyl-L-serine): QF06_11820.
Step 6: L-Cystathionine <=> L-Cysteine. L-Cystathionine + H2O <=> L-Cysteine + Ammonia + 2-Oxobutanoate (R01001, EC 4.4.1.1). Catalysed by cystathionine gamma-lyase / homocysteine desulfhydrase: QF06_11815.

[Bacilysin biosynthesis, prephenate => bacilysin (module M00787, complete in this genome)]
Step 1: Prephenate <=> 3-[(4R)-4-Hydroxycyclohexa-1,5-dien-1-yl]-2-oxopropanoate. Prephenate <=> 3-[(4R)-4-Hydroxycyclohexa-1,5-dien-1-yl]-2-oxopropanoate + CO2 (R10934, EC 4.1.1.100). Catalysed by prephenate decarboxylase: QF06_17310.
Step 2: 3-[(4R)-4-Hydroxycyclohexa-1,5-dien-1-yl]-2-oxopropanoate <=> 3-[(1E,4R)-4-Hydroxycyclohex-2-en-1-ylidene]-2-oxopropanoate (R11065, EC 5.3.3.19). Catalysed by 3-[(4R)-4-hydroxycyclohexa-1,5-dien-1-yl]-2-oxopropanoate isomerase: QF06_17305.
Step 3: 3-[(1E,4R)-4-Hydroxycyclohex-2-en-1-ylidene]-2-oxopropanoate <=> (3E)-3-[(1R,5R,6S)-5-Hydroxy-7-oxabicyclo[4.1.0]heptan-2-ylidene]-2-oxopropanoate. Reaction R11066. No gene is listed for this step.
Step 4: (3E)-3-[(1R,5R,6S)-5-Hydroxy-7-oxabicyclo[4.1.0]heptan-2-ylidene]-2-oxopropanoate <=> 3-[(1R,2S,5R,6S)-5-Hydroxy-7-oxabicyclo[4.1.0]heptan-2-yl]-2-oxopropanoate. (3E)-3-[(1R,5R,6S)-5-Hydroxy-7-oxabicyclo[4.1.0]heptan-2-ylidene]-2-oxopropanoate + NADH + H+ <=> 3-[(1R,2S,5R,6S)-5-Hydroxy-7-oxabicyclo[4.1.0]heptan-2-yl]-2-oxopropanoate + NAD+ (R11067). Catalysed by bacilysin biosynthesis oxidoreductase BacG: QF06_17280.
Step 5: 3-[(1R,2S,5R,6S)-5-Hydroxy-7-oxabicyclo[4.1.0]heptan-2-yl]-2-oxopropanoate <=> L-Dihydroanticapsin. 3-[(1R,2S,5R,6S)-5-Hydroxy-7-oxabicyclo[4.1.0]heptan-2-yl]-2-oxopropanoate + L-Phenylalanine <=> L-Dihydroanticapsin + Phenylpyruvate (R11068). Catalysed by bacilysin biosynthesis transaminase BacF: QF06_17285.
Step 6: L-Dihydroanticapsin <=> L-Anticapsin. L-Dihydroanticapsin + NAD+ <=> L-Anticapsin + NADH + H+ (R10917, EC 1.1.1.385). Catalysed by dihydroanticapsin dehydrogenase: QF06_17300.
Step 7: L-Anticapsin <=> Bacilysin. L-Anticapsin + L-Alanine + ATP <=> Bacilysin + Orthophosphate + ADP (R11064, EC 6.3.2.49). Catalysed by L-alanine-L-anticapsin ligase: QF06_17295.

[Pyrimidine deoxyribonucleotide biosynthesis, UDP => dTTP (module M00938, complete in this genome)]
Step 1: UDP <=> dUDP. Reaction R02018 (QF06_07740, QF06_20505, QF06_07745, QF06_20510), as in step 7 of module M00053.
Step 2: dUDP <=> dUTP. Reaction R02331 (QF06_09560), as in step 8 of module M00053.
Step 3: dUTP <=> dUMP. dUTP + H2O <=> dUMP + Diphosphate (R02100, EC 3.6.1.23). Catalysed by dUTP diphosphatase: QF06_07885.
Step 4: dUMP <=> dTMP. dUMP + 5,10-Methylenetetrahydrofolate <=> Dihydrofolate + dTMP (R02101, EC 2.1.1.45). Catalysed by thymidylate synthase: QF06_07895.
Step 5: dTMP <=> dTDP. ATP + dTMP <=> ADP + dTDP (R02094, EC 2.7.4.9). Catalysed by dTMP kinase: QF06_19145.
Step 6: dTDP <=> dTTP. ATP + dTDP <=> ADP + dTTP (R02093, EC 2.7.4.6). Catalysed by nucleoside-diphosphate kinase: QF06_09560.

[Adenine ribonucleotide degradation, AMP => Urate (module M00958, complete in this genome)]
Step 1: AMP <=> IMP. Reaction R00181. No gene is listed for this step.
Step 2: IMP <=> Inosine. IMP + H2O <=> Inosine + Orthophosphate (R01126, EC 3.1.3.5). Catalysed by 2',3'-cyclic-nucleotide 2'-phosphodiesterase / 3'-nucleotidase / 5'-nucleotidase: cpdB (QF06_02795).
Step 3: From the substrate of step 1: AMP <=> Adenosine. AMP + H2O <=> Adenosine + Orthophosphate (R00183, EC 3.1.3.5). Catalysed by 2',3'-cyclic-nucleotide 2'-phosphodiesterase / 3'-nucleotidase / 5'-nucleotidase: cpdB.
Step 4: Adenosine <=> Inosine. Adenosine + H2O <=> Inosine + Ammonia (R01560, EC 3.5.4.4). Catalysed by purine-nucleoside/S-methyl-5'-thioadenosine phosphorylase / adenosine deaminase: QF06_06710.
Step 5: Inosine <=> Hypoxanthine. Inosine + Orthophosphate <=> Hypoxanthine + alpha-D-Ribose 1-phosphate (R01863, EC 2.4.2.1). Catalysed by purine-nucleoside phosphorylase: QF06_09925; purine-nucleoside phosphorylase: QF06_08945; purine-nucleoside/S-methyl-5'-thioadenosine phosphorylase / adenosine deaminase: QF06_06710.
Step 6: Hypoxanthine <=> Xanthine. Hypoxanthine + NAD+ + H2O <=> Xanthine + NADH + H+ (R01768, EC 1.17.1.4). Catalysed by xanthine dehydrogenase molybdenum-binding subunit: QF06_14560; xanthine dehydrogenase FAD-binding subunit: QF06_14565; xanthine dehydrogenase iron-sulfur-binding subunit: QF06_14555.
Step 7: Xanthine <=> Urate. Xanthine + NAD+ + H2O <=> Urate + NADH + H+ (R02103, EC 1.17.1.4). Catalysed by xanthine dehydrogenase molybdenum-binding subunit: QF06_14560; xanthine dehydrogenase FAD-binding subunit: QF06_14565; xanthine dehydrogenase iron-sulfur-binding subunit: QF06_14555.

[Guanine ribonucleotide biosynthesis, IMP => GDP,GTP (module M00050, complete in this genome)]
Step 1: IMP <=> Xanthosine 5'-phosphate. IMP + NAD+ + H2O <=> Xanthosine 5'-phosphate + NADH + H+ (R01130, EC 1.1.1.205). Catalysed by IMP dehydrogenase: QF06_19030.
Step 2: Xanthosine 5'-phosphate <=> GMP. ATP + Xanthosine 5'-phosphate + Ammonia <=> AMP + Diphosphate + GMP (R01230, EC 6.3.5.2). Catalysed by GMP synthase (glutamine-hydrolysing): QF06_02095. Alternatively: ATP + Xanthosine 5'-phosphate + L-Glutamine + H2O <=> AMP + Diphosphate + GMP + L-Glutamate (R01231, EC 6.3.5.2). Catalysed by GMP synthase (glutamine-hydrolysing): QF06_02095.
Step 3: GMP <=> GDP. ATP + GMP <=> ADP + GDP (R00332, EC 2.7.4.8). Catalysed by guanylate kinase: QF06_06865, QF06_20630.
Step 4: GDP <=> GTP. ATP + GDP <=> ADP + GTP (R00330, EC 2.7.4.6). Catalysed by nucleoside-diphosphate kinase: QF06_09560.

[Pyrimidine ribonucleotide biosynthesis, UMP => UDP/UTP,CDP/CTP (module M00052, complete in this genome)]
Step 1: UMP <=> UDP. ATP + UMP <=> ADP + UDP (R00158, EC 2.7.4.22). Catalysed by uridylate kinase: pyrH (QF06_07285).
Step 2: UDP <=> UTP. ATP + UDP <=> ADP + UTP (R00156, EC 2.7.4.6). Catalysed by nucleoside-diphosphate kinase: QF06_09560.
Step 3: UTP <=> CTP. ATP + UTP + Ammonia <=> ADP + Orthophosphate + CTP (R00571, EC 6.3.4.2). Catalysed by CTP synthase: QF06_16985. Alternatively: ATP + UTP + L-Glutamine + H2O <=> ADP + Orthophosphate + CTP + L-Glutamate (R00573, EC 6.3.4.2). Catalysed by CTP synthase: QF06_16985.
Step 4: CTP <=> CDP. ATP + CDP <=> ADP + CTP (R00570, EC 2.7.4.6). Catalysed by nucleoside-diphosphate kinase: QF06_09560.

[NAD biosynthesis, aspartate => quinolinate => NAD (module M00115, complete in this genome)]
Step 1: L-Aspartate <=> Iminoaspartate. L-Aspartate + Oxygen <=> Iminoaspartate + Hydrogen peroxide (R00481, EC 1.4.3.16). Catalysed by L-aspartate oxidase: QF06_12130.
Step 2: Iminoaspartate <=> Quinolinate. Quinolinate + 2 H2O + Orthophosphate <=> Iminoaspartate + Glycerone phosphate (R04292, EC 2.5.1.72). Catalysed by quinolinate synthase: QF06_12120.
Step 3: Quinolinate <=> Nicotinate D-ribonucleotide. Nicotinate D-ribonucleotide + Diphosphate + CO2 <=> Quinolinate + 5-Phospho-alpha-D-ribose 1-diphosphate (R03348, EC 2.4.2.19). Catalysed by nicotinate-nucleotide pyrophosphorylase (carboxylating): QF06_12125.
Step 4: Nicotinate D-ribonucleotide <=> Deamino-NAD+. ATP + Nicotinate D-ribonucleotide <=> Diphosphate + Deamino-NAD+ (R03005, EC 2.7.7.18). Catalysed by nicotinate-nucleotide adenylyltransferase: QF06_11005.
Step 5: Deamino-NAD+ <=> NAD+. ATP + Deamino-NAD+ + Ammonia <=> AMP + Diphosphate + NAD+ (R00189, EC 6.3.1.5). Catalysed by NAD+ synthase: QF06_00520.

[Pantothenate biosynthesis, valine/L-aspartate => pantothenate (module M00119, complete in this genome)]
Step 1: L-Valine <=> 3-Methyl-2-oxobutanoic acid. Reaction R01214 (QF06_00145, QF06_17745), as in step 5 of module M00019.
Step 2: 3-Methyl-2-oxobutanoic acid <=> 2-Dehydropantoate. 5,10-Methylenetetrahydrofolate + 3-Methyl-2-oxobutanoic acid + H2O <=> Tetrahydrofolate + 2-Dehydropantoate (R01226, EC 2.1.2.11). Catalysed by 3-methyl-2-oxobutanoate hydroxymethyltransferase: QF06_09410.
Step 3: 2-Dehydropantoate <=> (R)-Pantoate. (R)-Pantoate + NADP+ <=> 2-Dehydropantoate + NADPH + H+ (R02472, EC 1.1.1.169). Catalysed by 2-dehydropantoate 2-reductase: QF06_06245, QF06_06580.
Step 4: New starting compound: L-Aspartate <=> beta-Alanine. L-Aspartate <=> beta-Alanine + CO2 (R00489, EC 4.1.1.11). Catalysed by aspartate 1-decarboxylase: QF06_09400.
Step 5: (R)-Pantoate + beta-Alanine <=> Pantothenate. ATP + (R)-Pantoate + beta-Alanine <=> AMP + Diphosphate + Pantothenate (R02473, EC 6.3.2.1). Catalysed by pantoate--beta-alanine ligase: QF06_09405.

[Coenzyme A biosynthesis, pantothenate => CoA (module M00120, complete in this genome)]
Step 1: Pantothenate <=> D-4'-Phosphopantothenate. ATP + Pantothenate <=> ADP + D-4'-Phosphopantothenate (R03018, EC 2.7.1.33). Catalysed by type I pantothenate kinase: QF06_10065; type III pantothenate kinase: QF06_19365.
Step 2: D-4'-Phosphopantothenate <=> (R)-4'-Phosphopantothenoyl-L-cysteine. CTP + D-4'-Phosphopantothenate + L-Cysteine <=> CMP + Diphosphate + (R)-4'-Phosphopantothenoyl-L-cysteine (R04231, EC 6.3.2.5). Catalysed by phosphopantothenoylcysteine decarboxylase / phosphopantothenate---cysteine ligase: QF06_06875.
Step 3: (R)-4'-Phosphopantothenoyl-L-cysteine <=> Pantetheine 4'-phosphate. (R)-4'-Phosphopantothenoyl-L-cysteine <=> Pantetheine 4'-phosphate + CO2 (R03269, EC 4.1.1.36). Catalysed by phosphopantothenoylcysteine decarboxylase / phosphopantothenate---cysteine ligase: QF06_06875.
Step 4: Pantetheine 4'-phosphate <=> Dephospho-CoA. ATP + Pantetheine 4'-phosphate <=> Diphosphate + Dephospho-CoA (R03035, EC 2.7.7.3). Catalysed by pantetheine-phosphate adenylyltransferase: QF06_06535.
Step 5: Dephospho-CoA <=> CoA. ATP + Dephospho-CoA <=> ADP + CoA (R00130, EC 2.7.1.24). Catalysed by dephospho-CoA kinase: QF06_12730.

[Biotin biosynthesis, pimeloyl-ACP/CoA => biotin (module M00123, complete in this genome)]
Step 1: Pimeloyl-[acyl-carrier protein] <=> 8-Amino-7-oxononanoate. Pimeloyl-[acyl-carrier protein] + L-Alanine <=> 8-Amino-7-oxononanoate + Acyl-carrier protein + CO2 (R10124, EC 2.3.1.47). Catalysed by 8-amino-7-oxononanoate synthase: QF06_13300.
Step 2: New starting compound: Pimeloyl-CoA <=> 8-Amino-7-oxononanoate. Pimeloyl-CoA + L-Alanine <=> 8-Amino-7-oxononanoate + CoA + CO2 (R03210, EC 2.3.1.47). Catalysed by 8-amino-7-oxononanoate synthase: QF06_13300.
Step 3: 8-Amino-7-oxononanoate <=> 7,8-Diaminononanoate. Reaction R03231. No gene is listed for this step.
  Alternative to step 3: 8-Amino-7-oxononanoate <=> 7,8-Diaminononanoate. L-Lysine + 8-Amino-7-oxononanoate <=> L-2-Aminoadipate 6-semialdehyde + 7,8-Diaminononanoate (R10699, EC 2.6.1.105). Catalysed by lysine---8-amino-7-oxononanoate aminotransferase: QF06_13305.
Step 4: 7,8-Diaminononanoate <=> Dethiobiotin. ATP + 7,8-Diaminononanoate + CO2 <=> ADP + Orthophosphate + Dethiobiotin (R03182, EC 6.3.3.3). Catalysed by dethiobiotin synthetase: QF06_13295.
Step 5: Dethiobiotin <=> Biotin. Dethiobiotin + Sulfur donor + 2 S-Adenosyl-L-methionine + 2 e- + 2 H+ <=> Biotin + 2 L-Methionine + 2 5'-Deoxyadenosine (R01078, EC 2.8.1.6). Catalysed by biotin synthase: QF06_13290.

[Galacturonate degradation, bacteria, galacturonate => pyruvate + glyceraldehyde-3P (module M00631, complete in this genome)]
Step 1: D-Galacturonate <=> D-Tagaturonate (R01983, EC 5.3.1.12). Catalysed by glucuronate isomerase: QF06_05145.
Step 2: D-Tagaturonate <=> D-Altronate. D-Altronate + NAD+ <=> D-Tagaturonate + NADH + H+ (R02555, EC 1.1.1.58). Catalysed by tagaturonate reductase: QF06_05185.
Step 3: D-Altronate <=> 2-Dehydro-3-deoxy-D-gluconate. D-Altronate <=> 2-Dehydro-3-deoxy-D-gluconate + H2O (R01540, EC 4.2.1.7). Catalysed by altronate hydrolase: QF06_05190.
Step 4: 2-Dehydro-3-deoxy-D-gluconate <=> 2-Dehydro-3-deoxy-6-phospho-D-gluconate. ATP + 2-Dehydro-3-deoxy-D-gluconate <=> ADP + 2-Dehydro-3-deoxy-6-phospho-D-gluconate (R01541, EC 2.7.1.45). Catalysed by 2-dehydro-3-deoxygluconokinase: QF06_09260.
Step 5: 2-Dehydro-3-deoxy-6-phospho-D-gluconate <=> Pyruvate + D-Glyceraldehyde 3-phosphate. 2-Dehydro-3-deoxy-6-phospho-D-gluconate <=> D-Glyceraldehyde 3-phosphate + Pyruvate (R05605, EC 4.1.2.14). Catalysed by 2-dehydro-3-deoxyphosphogluconate aldolase / (4S)-4-hydroxy-2-oxoglutarate aldolase: QF06_09255.

[Molybdenum cofactor biosynthesis, GTP => molybdenum cofactor (module M00880, complete in this genome)]
Step 1: GTP <=> (8S)-3',8-Cyclo-7,8-dihydroguanosine 5'-triphosphate. GTP + S-Adenosyl-L-methionine + Reduced acceptor <=> (8S)-3',8-Cyclo-7,8-dihydroguanosine 5'-triphosphate + 5'-Deoxyadenosine + L-Methionine + Acceptor (R09394, EC 4.1.99.22). Catalysed by GTP 3',8-cyclase: QF06_16760.
Step 2: (8S)-3',8-Cyclo-7,8-dihydroguanosine 5'-triphosphate <=> Precursor Z. (8S)-3',8-Cyclo-7,8-dihydroguanosine 5'-triphosphate + H2O <=> Precursor Z + Diphosphate (R11372, EC 4.6.1.17). Catalysed by cyclic pyranopterin monophosphate synthase: QF06_01935.
Step 3: Precursor Z <=> Molybdopterin. Precursor Z + 2 Thiocarboxy-[sulfur-carrier protein] <=> Molybdopterin + 2 Sulfur-carrier protein (R09395, EC 2.8.1.12). Catalysed by molybdopterin synthase catalytic subunit: QF06_06175.
Step 4: Molybdopterin <=> Adenylated molybdopterin. ATP + Molybdopterin <=> Diphosphate + Adenylated molybdopterin (R09726, EC 2.7.7.75). Catalysed by molybdopterin adenylyltransferase: QF06_12935.
Step 5: Adenylated molybdopterin <=> Molybdoenzyme molybdenum cofactor. Adenylated molybdopterin + Molybdate <=> Molybdoenzyme molybdenum cofactor + AMP + H2O (R09735, EC 2.10.1.1). Catalysed by molybdopterin molybdotransferase: QF06_06165.

[Adenine ribonucleotide biosynthesis, IMP => ADP,ATP (module M00049, complete in this genome)]
Step 1: IMP <=> N6-(1,2-Dicarboxyethyl)-AMP. GTP + IMP + L-Aspartate <=> GDP + Orthophosphate + N6-(1,2-Dicarboxyethyl)-AMP (R01135, EC 6.3.4.4). Catalysed by adenylosuccinate synthase: QF06_18695.
Step 2: N6-(1,2-Dicarboxyethyl)-AMP <=> AMP. N6-(1,2-Dicarboxyethyl)-AMP <=> Fumarate + AMP (R01083, EC 4.3.2.2). Catalysed by adenylosuccinate lyase: QF06_02140.
Step 3: AMP <=> ADP. ATP + AMP <=> 2 ADP (R00127, EC 2.7.4.3). Catalysed by adenylate kinase: QF06_19760.
Step 4: ADP <=> ATP. ATP + NDP <=> ADP + Nucleoside triphosphate (R00331, EC 2.7.4.6). Catalysed by nucleoside-diphosphate kinase: QF06_09560.

[Polyamine biosynthesis, arginine => agmatine => putrescine => spermidine (module M00133, complete in this genome)]
Step 1: L-Arginine <=> Agmatine. L-Arginine <=> Agmatine + CO2 (R00566, EC 4.1.1.19). Catalysed by arginine decarboxylase: QF06_06340.
Step 2: Agmatine <=> Putrescine. Agmatine + H2O <=> Putrescine + Urea (R01157, EC 3.5.3.11). Catalysed by agmatinase: QF06_17180.
Step 3: New starting compound: S-Adenosyl-L-methionine <=> S-Adenosylmethioninamine. Reaction R00178 (QF06_12705), as in step 2 of module M00034.
Step 4: S-Adenosylmethioninamine + Putrescine <=> Spermidine. Reaction R01920 (QF06_17185), as in step 3 of module M00034.

[Formaldehyde assimilation, ribulose monophosphate pathway (module M00345, complete in this genome)]
Step 1: D-Ribulose 5-phosphate + Formaldehyde <=> D-arabino-Hex-3-ulose 6-phosphate (R05338, EC 4.1.2.43). Catalysed by 3-hexulose-6-phosphate synthase: QF06_00690.
Step 2: D-arabino-Hex-3-ulose 6-phosphate <=> D-Fructose 6-phosphate (R05339, EC 5.3.1.27). Catalysed by 6-phospho-3-hexuloisomerase: QF06_00685.
Step 3: D-Fructose 6-phosphate <=> D-Fructose 1,6-bisphosphate. ATP + D-Fructose 6-phosphate <=> ADP + D-Fructose 1,6-bisphosphate (R00756, EC 2.7.1.11). Catalysed by 6-phosphofructokinase 1: QF06_12795.
Step 4: D-Fructose 1,6-bisphosphate <=> D-Glyceraldehyde 3-phosphate. Reaction R01068 (QF06_16970), as in step 7 of module M00003.

[Histidine degradation, histidine => N-formiminoglutamate => glutamate (module M00045, complete in this genome)]
Step 1: L-Histidine <=> Urocanate. L-Histidine <=> Urocanate + Ammonia (R01168, EC 4.3.1.3). Catalysed by histidine ammonia-lyase: QF06_18145.
Step 2: Urocanate <=> 4-Imidazolone-5-propanoate. 4-Imidazolone-5-propanoate <=> Urocanate + H2O (R02914, EC 4.2.1.49). Catalysed by urocanate hydratase: QF06_18150.
Step 3: 4-Imidazolone-5-propanoate <=> N-Formimino-L-glutamate. 4-Imidazolone-5-propanoate + H2O <=> N-Formimino-L-glutamate (R02288, EC 3.5.2.7). Catalysed by imidazolonepropionase: QF06_18155.
Step 4: N-Formimino-L-glutamate <=> N-Formyl-L-glutamate. Reaction R02286. No gene is listed for this step.
Step 5: N-Formyl-L-glutamate <=> L-Glutamate. Reaction R00525. No gene is listed for this step.
  Alternative to steps 4-5: N-Formimino-L-glutamate <=> L-Glutamate. N-Formimino-L-glutamate + H2O <=> L-Glutamate + Formamide (R02285, EC 3.5.3.8). Catalysed by formiminoglutamase: QF06_18160.

[Assimilatory sulfate reduction, sulfate => H2S (module M00176, complete in this genome)]
Step 1: Sulfate <=> Adenylyl sulfate. ATP + Sulfate <=> Diphosphate + Adenylyl sulfate (R00529, EC 2.7.7.4). Catalysed by sulfate adenylyltransferase: sat (QF06_04395), sat (QF06_06820).
Step 2: Adenylyl sulfate <=> 3'-Phosphoadenylyl sulfate. ATP + Adenylyl sulfate <=> ADP + 3'-Phosphoadenylyl sulfate (R00509, EC 2.7.1.25). Catalysed by adenylylsulfate kinase: QF06_04390, QF06_06825.
Step 3: 3'-Phosphoadenylyl sulfate <=> Sulfite. Thioredoxin + 3'-Phosphoadenylyl sulfate <=> Thioredoxin disulfide + Sulfite + Adenosine 3',5'-bisphosphate (R02021, EC 1.8.4.8). Catalysed by phosphoadenosine phosphosulfate reductase: QF06_04400, QF06_06810.
Step 4: Sulfite <=> Hydrogen sulfide. Hydrogen sulfide + 3 NADP+ + 3 H2O <=> Sulfite + 3 NADPH + 3 H+ (R00858, EC 1.8.1.2). Catalysed by sulfite reductase (NADPH) flavoprotein alpha-component: QF06_15060; sulfite reductase (NADPH) hemoprotein beta-component: QF06_15055.

[Betaine biosynthesis, choline => betaine (module M00555, complete in this genome)]
Step 1: Choline <=> Betaine aldehyde. Choline + NAD+ <=> Betaine aldehyde + NADH + H+ (R08557, EC 1.1.1.1). Catalysed by choline dehydrogenase: QF06_13830. Alternatively: Choline + NADP+ <=> Betaine aldehyde + NADPH + H+ (R08558, EC 1.1.1.1). Catalysed by choline dehydrogenase: QF06_13830.
Step 2: Betaine aldehyde <=> Betaine. Betaine aldehyde + NAD+ + H2O <=> Betaine + NADH + 2 H+ (R02565, EC 1.2.1.8). Catalysed by betaine-aldehyde dehydrogenase: QF06_13835. Alternatively: Betaine aldehyde + NADP+ + H2O <=> Betaine + NADPH + 2 H+ (R02566, EC 1.2.1.8). Catalysed by betaine-aldehyde dehydrogenase: QF06_13835.

[Glycine cleavage system (module M00621, complete in this genome)]
Step 1: Glycine + Lipoylprotein <=> [Protein]-S8-aminomethyldihydrolipoyllysine + CO2 (R03425, EC 1.4.4.2). Catalysed by glycine cleavage system P protein (glycine dehydrogenase) subunit 1: QF06_10470; glycine cleavage system P protein (glycine dehydrogenase) subunit 2: QF06_10465.
Step 2: [Protein]-S8-aminomethyldihydrolipoyllysine + Tetrahydrofolate <=> Dihydrolipoylprotein + 5,10-Methylenetetrahydrofolate + Ammonia (R04125, EC 2.1.2.10). Catalysed by glycine cleavage system T protein (aminomethyltransferase): QF06_10475.
Step 3: Dihydrolipoylprotein <=> Lipoylprotein. Dihydrolipoylprotein + NAD+ <=> Lipoylprotein + NADH + H+ (R03815, EC 1.8.1.4). Catalysed by dihydrolipoyl dehydrogenase: acoL, QF06_06330, QF06_10220.
Step 4: From the substrate of step 2: Glycine + Tetrahydrofolate <=> Ammonia + 5,10-Methylenetetrahydrofolate. Glycine + Tetrahydrofolate + NAD+ <=> 5,10-Methylenetetrahydrofolate + Ammonia + CO2 + NADH + H+ (R01221, EC 1.4.1.27). Catalysed by glycine cleavage system P protein (glycine dehydrogenase) subunit 1: QF06_10470; glycine cleavage system P protein (glycine dehydrogenase) subunit 2: QF06_10465; dihydrolipoyl dehydrogenase: acoL, QF06_06330, QF06_10220; glycine cleavage system T protein (aminomethyltransferase): QF06_10475; glycine cleavage system H protein: QF06_14725.

[Galactose degradation, Leloir pathway, galactose => alpha-D-glucose-1P (module M00632, complete in this genome)]
Step 1: D-Galactose <=> alpha-D-Galactose (R10619, EC 5.1.3.3). Catalysed by aldose 1-epimerase: QF06_08255.
Step 2: alpha-D-Galactose <=> alpha-D-Galactose 1-phosphate. ATP + alpha-D-Galactose <=> ADP + alpha-D-Galactose 1-phosphate (R01092, EC 2.7.1.6). Catalysed by galactokinase: QF06_17540.
Step 3: alpha-D-Galactose 1-phosphate + UDP-glucose <=> UDP-alpha-D-galactose + D-Glucose 1-phosphate. UDP-glucose + alpha-D-Galactose 1-phosphate <=> D-Glucose 1-phosphate + UDP-alpha-D-galactose (R00955, EC 2.7.7.12). Catalysed by UDPglucose--hexose-1-phosphate uridylyltransferase: QF06_17535.
Step 4: UDP-alpha-D-galactose <=> UDP-glucose. UDP-glucose <=> UDP-alpha-D-galactose (R00291, EC 5.1.3.2). Catalysed by UDP-glucose 4-epimerase: QF06_17905.

[Leucine biosynthesis, 2-oxoisovalerate => 2-oxoisocaproate (module M00432, complete in this genome)]
Step 1: 3-Methyl-2-oxobutanoic acid + Acetyl-CoA <=> alpha-Isopropylmalate. alpha-Isopropylmalate + CoA <=> Acetyl-CoA + 3-Methyl-2-oxobutanoic acid + H2O (R01213, EC 2.3.3.13). Catalysed by 2-isopropylmalate synthase: QF06_12340.
Step 2: alpha-Isopropylmalate => (2R,3S)-3-Isopropylmalate. alpha-Isopropylmalate <=> 2-Isopropylmaleate + H2O (R03968, EC 4.2.1.33). Catalysed by 3-isopropylmalate/(R)-2-methylmalate dehydratase large subunit: QF06_12330; 3-isopropylmalate/(R)-2-methylmalate dehydratase small subunit: QF06_12325. Then: (2R,3S)-3-Isopropylmalate <=> 2-Isopropylmaleate + H2O (R04001, EC 4.2.1.33). Catalysed by 3-isopropylmalate/(R)-2-methylmalate dehydratase large subunit: QF06_12330; 3-isopropylmalate/(R)-2-methylmalate dehydratase small subunit: QF06_12325.
Step 3: (2R,3S)-3-Isopropylmalate <=> 4-Methyl-2-oxopentanoate. (2R,3S)-3-Isopropylmalate + NAD+ <=> (2S)-2-Isopropyl-3-oxosuccinate + NADH + H+ (R04426, EC 1.1.1.85). Catalysed by 3-isopropylmalate dehydrogenase: QF06_12335. Then: 4-Methyl-2-oxopentanoate + CO2 <=> (2S)-2-Isopropyl-3-oxosuccinate (R01652). Non-enzymatic.

[Fatty acid biosynthesis, initiation (module M00082, complete in this genome)]
Step 1: Acetyl-CoA <=> Malonyl-CoA. ATP + Acetyl-CoA + HCO3- <=> ADP + Orthophosphate + Malonyl-CoA (R00742, EC 6.4.1.2). Catalysed by acetyl-CoA carboxylase, biotin carboxylase subunit: QF06_08195, QF06_10360; acetyl-CoA carboxylase carboxyl transferase subunit alpha: QF06_12800; acetyl-CoA carboxylase carboxyl transferase subunit beta: QF06_12805; acetyl-CoA carboxylase biotin carboxyl carrier protein: QF06_08190, QF06_10365.
Step 2: Malonyl-CoA <=> Malonyl-[acyl-carrier protein]. Malonyl-CoA + Acyl-carrier protein <=> CoA + Malonyl-[acyl-carrier protein] (R01626, EC 2.3.1.39). Catalysed by [acyl-carrier-protein] S-malonyltransferase: QF06_06975.
Step 3: From the substrate of step 1: Acetyl-CoA <=> Acetyl-[acyl-carrier protein]. Reaction R01624. No gene is listed for this step.
Step 4: Acetyl-[acyl-carrier protein] + Malonyl-[acyl-carrier protein] <=> Acetoacetyl-[acp]. Reaction R04355 (QF06_04610), as in step 1 of module M00083.
  Alternative to steps 3-4: Acetyl-CoA + Malonyl-[acyl-carrier protein] <=> Acetoacetyl-[acp]. Acetyl-CoA + Malonyl-[acyl-carrier protein] <=> Acetoacetyl-[acp] + CoA + CO2 (R10707, EC 2.3.1.180). Catalysed by 3-oxoacyl-[acyl-carrier-protein] synthase III: QF06_04015, QF06_04605.

[dTDP-L-Rha biosynthesis, Glc-1P => dTDP-L-Rha (module M00793, complete in this genome)]
Step 1: D-Glucose 1-phosphate <=> dTDP-glucose. dTTP + D-Glucose 1-phosphate <=> Diphosphate + dTDP-glucose (R02328, EC 2.7.7.24). Catalysed by glucose-1-phosphate thymidylyltransferase: QF06_17360.
Step 2: dTDP-glucose <=> dTDP-4-oxo-6-deoxy-D-glucose. dTDP-glucose <=> dTDP-4-oxo-6-deoxy-D-glucose + H2O (R06513, EC 4.2.1.46). Catalysed by dTDP-glucose 4,6-dehydratase: QF06_17355.
Step 3: dTDP-4-oxo-6-deoxy-D-glucose <=> dTDP-4-dehydro-beta-L-rhamnose (R06514, EC 5.1.3.13). Catalysed by dTDP-4-dehydrorhamnose 3,5-epimerase: QF06_17345.
Step 4: dTDP-4-dehydro-beta-L-rhamnose <=> dTDP-L-rhamnose. dTDP-L-rhamnose + NADP+ <=> dTDP-4-dehydro-beta-L-rhamnose + NADPH + H+ (R02777, EC 1.1.1.133). Catalysed by dTDP-4-dehydrorhamnose reductase: QF06_17350.

[Glycogen biosynthesis, glucose-1P => glycogen/starch (module M00854, complete in this genome)]
Step 1: D-Glucose 1-phosphate <=> UDP-glucose. UTP + D-Glucose 1-phosphate <=> Diphosphate + UDP-glucose (R00289, EC 2.7.7.9). Catalysed by UTP--glucose-1-phosphate uridylyltransferase: QF06_08160, QF06_13610, QF06_16245.
Step 2: UDP-glucose <=> Amylose. Reaction R00292. No gene is listed for this step.
Step 3: From the substrate of step 1: D-Glucose 1-phosphate <=> ADP-glucose. ATP + D-Glucose 1-phosphate <=> Diphosphate + ADP-glucose (R00948, EC 2.7.7.27). Catalysed by glucose-1-phosphate adenylyltransferase: QF06_13665, glgC (QF06_13670).
Step 4: ADP-glucose <=> Amylose. ADP-glucose + Amylose <=> ADP + Amylose (R02421, EC 2.4.1.21). Catalysed by starch synthase: QF06_13660.
Step 5: Amylose <=> Starch (R02110, EC 2.4.1.18). Catalysed by 1,4-alpha-glucan branching enzyme: QF06_13675.
